One subsystem of AGORA2 Klebsiella pneumoniae VAKPC270, a genome-scale metabolic model of Klebsiella pneumoniae VAKPC270, version 2.01: 5 reactions and 7 genes.
Reactions are grouped by the subsystem they have in other AGORA2 strains.

- CMP-N-acetyl-beta-neuraminate(2-) + ganglioside GM1 ⇌ CMP + GD1b + proton in the cytoplasm. GD1b synthase, encoded by WP_004144656.1 or HK42_RS23455.
- N-Acetyl-D-galactosaminyl-1,4-beta-N-acetylneuraminyl-2,3-alpha-D- galactosyl-1,4-beta-D-glucosylceramide + CMP-N-acetyl-beta-neuraminate(2-) ⇌ CMP + GD2 + proton in the cytoplasm. GD2 synthase, encoded by WP_004144656.1 or HK42_RS23455.
- CMP-N-acetyl-beta-neuraminate(2-) + GT1a ⇌ CMP + GQ1 + proton in the cytoplasm. GQ1 synthase, encoded by HK42_RS23455 or WP_004144656.1.
- CMP-N-acetyl-beta-neuraminate(2-) + N-acetylneuraminosyl-D-galactosyl-N-acetyl-D-galactosaminyl-(N-acetylneuraminosyl)-D-galactosyl-D-glucosylceramide dianion ⇌ CMP + GT1b + proton in the cytoplasm. GT1b synthase, encoded by WP_004144656.1 or HK42_RS23455.
- GT1b + Water → N-acetylneuraminate + GD1b in the cytoplasm. Sialidase, Cytosol (Neu2), encoded by HK42_RS12175 or WP_004151964.1 or WP_002912825.1 or HK42_RS03260 or HK42_RS22255. MetaNetX MNXR85310.

Genes: WP_004144656.1, HK42_RS23455, HK42_RS12175, WP_004151964.1, WP_002912825.1, HK42_RS03260, HK42_RS22255

Subsystem: O-glycan degradation